Cardiolipin Biosynthesis CL(i-14:0/18:0/18:2(9Z,11Z)/a-21:0) (SMP0240210, PW241960)

Organism: Homo sapiens
Category: Metabolite Pathway / Metabolic

Description
Cardiolipin (CL) is an important component of the inner mitochondrial membrane where it constitutes about 20% of the total lipid composition. It is essential for the optimal function of numerous enzymes that are involved in mitochondrial energy metabolism (Wikipedia). Cardiolipin biosynthesis occurs mainly in the mitochondria, but there also exists an alternative synthesis route for CDP-diacylglycerol that takes place in the endoplasmic reticulum. This second route may supplement this pathway. All membrane-localized enzymes are coloured dark green in the image. First, dihydroxyacetone phosphate (or glycerone phosphate) from glycolysis is used by the cytosolic enzyme glycerol-3-phosphate dehydrogenase [NAD(+)] to synthesize sn-glycerol 3-phosphate. Second, the mitochondrial outer membrane enzyme glycerol-3-phosphate acyltransferase esterifies an acyl-group to the sn-1 position of sn-glycerol 3-phosphate to form 1-acyl-sn-glycerol 3-phosphate (lysophosphatidic acid or LPA). Third, the enzyme 1-acyl-sn-glycerol-3-phosphate acyltransferase converts LPA into phosphatidic acid (PA or 1,2-diacyl-sn-glycerol 3-phosphate) by esterifying an acyl-group to the sn-2 position of the glycerol backbone. PA is then transferred to the inner mitochondrial membrane to continue cardiolipin synthesis. Fourth, magnesium-dependent phosphatidate cytidylyltransferase catalyzes the conversion of PA into CDP-diacylglycerol. Fifth, CDP-diacylglycerol--glycerol-3-phosphate 3-phosphatidyltransferase synthesizes phosphatidylglycerophosphate (PGP). Sixth, phosphatidylglycerophosphatase and protein-tyrosine phosphatase dephosphorylates PGP to form phosphatidylglycerol (PG). Last, cardiolipin synthase catalyzes the synthesis of cardiolipin by transferring a phosphatidyl group from a second CDP-diacylglycerol to PG. It requires a divalent metal cation cofactor.

Proteins
Glycerol-3-phosphate dehydrogenase [NAD(+)], cytoplasmic (GPD1, P21695); 1-Acyl-sn-glycerol-3-phosphate acyltransferase epsilon (AGPAT5, Q9NUQ2); Phosphatidate cytidylyltransferase 2 (CDS2, O95674); CDP-diacylglycerol--glycerol-3-phosphate 3-phosphatidyltransferase, mitochondrial (PGS1, Q32NB8); Phosphatidylglycerophosphatase and protein-tyrosine phosphatase 1 (PTPMT1, Q8WUK0); Cardiolipin synthase (CRLS1, Q9UJA2); Glycerol-3-phosphate acyltransferase

Genes in the diagram
GPAM

Metabolites
CDP-DG(18:2(9Z,11Z)/a-21:0); Coenzyme A; Cytidine monophosphate; Cytidine triphosphate; Dihydroxyacetone phosphate; Glycerol 3-phosphate; Hydrogen Ion; Isotetradecanoyl-CoA; LysoPA(i-14:0/0:0); NAD; NADH; PG(16:0/16:0); Phosphate; Pyrophosphate; Stearoyl-CoA; Water

Reactions among these elements
1. Dihydroxyacetone phosphate + NADH => Glycerol 3-phosphate + NAD; enzyme: Glycerol-3-phosphate dehydrogenase [NAD(+)], cytoplasmic (GPD1)
2. Isotetradecanoyl-CoA + Glycerol 3-phosphate => Coenzyme A + LysoPA(i-14:0/0:0); enzyme: Glycerol-3-phosphate acyltransferase (GPAM)

References
PMID 16678169, PMID 21173190, PMID 22409430, PMID 18238778, PMID 24549054, PMID 7772607, PMID 14702039, PMID 17974005